One subsystem of modelPP_Glucoseoxidase (edkerk/pcSecYeastSpecies), a genome-scale metabolic model of Komagataella phaffii GS115: 6212 reactions and 186 genes (part 2 of 31).
The model file names no subsystems; reactions are grouped by the subsystem or pathway that their identifiers have in BiGG, VMH, KEGG or MetaCyc, so a group may be only a fragment of its pathway.

- ATP [cytoplasm] + H+ [peroxisome] + ADP [peroxisome] -> H+ [cytoplasm] + ADP [cytoplasm] + ATP [peroxisome]. ADP/ATP transporter, peroxisomal, encoded by PAS_chr4_0347.
- ATP [cytoplasm] + H+ [peroxisome] + ADP [peroxisome] -> H+ [cytoplasm] + ADP [cytoplasm] + ATP [peroxisome]. ADP/ATP transporter, peroxisomal, encoded by PAS_chr4_0122.
- Carnitine [mitochondrion] + O-Acetylcarnitine [cytoplasm] -> O-Acetylcarnitine [mitochondrion] + Carnitine [cytoplasm]. carnithine-acetylcarnithine carrier, mitochondrial, encoded by PAS_chr2-2_0355.
- Carnitine [cytoplasm] + O-Octanoylcarnitine [peroxisome] <-> Carnitine [peroxisome] + O-Octanoylcarnitine [cytoplasm]. acetylcarnitine/carnitine mitochondrial shuttle, no gene assigned.
- Carnitine [cytoplasm] -> Carnitine [extracellular]. L-carnitine reversible transport, encoded by PAS_chr2-1_0049.
- Carnitine [extracellular] -> Carnitine [cytoplasm]. L-carnitine reversible transport, encoded by PAS_chr2-1_0049.
- GDP-D-mannose [cytoplasm] + Dolichyl phosphate [cytoplasm] -> GDP [cytoplasm] + Dolichyl phosphate D-mannose [endoplasmic reticulum]. Dolichyl-phosphate D-mannosyltransferase, encoded by PAS_chr1-1_0459.
- H2O [cytoplasm] + ATP [cytoplasm] + Tetradecanoyl-CoA [cytoplasm] -> H+ [cytoplasm] + Phosphate [cytoplasm] + ADP [cytoplasm] + Tetradecanoyl-CoA [peroxisome]. fatty acid peroxisomal transport via ABC system, encoded by PAS_chr3_0822.
- H2O [cytoplasm] + ATP [cytoplasm] + Tetradecanoyl-CoA [cytoplasm] -> H+ [cytoplasm] + Phosphate [cytoplasm] + ADP [cytoplasm] + Tetradecanoyl-CoA [peroxisome]. fatty acid peroxisomal transport via ABC system, encoded by PAS_chr2-2_0272.
- H2O [cytoplasm] + ATP [cytoplasm] + Palmitoyl-CoA [cytoplasm] -> H+ [cytoplasm] + Phosphate [cytoplasm] + ADP [cytoplasm] + Palmitoyl-CoA [peroxisome]. fatty acyl-CoA peroxisomal transport via ABC system, encoded by PAS_chr3_0822.
- H2O [cytoplasm] + ATP [cytoplasm] + Palmitoyl-CoA [cytoplasm] -> H+ [cytoplasm] + Phosphate [cytoplasm] + ADP [cytoplasm] + Palmitoyl-CoA [peroxisome]. fatty acyl-CoA peroxisomal transport via ABC system, encoded by PAS_chr2-2_0272.
- H2O [cytoplasm] + ATP [cytoplasm] + Stearoyl-CoA [cytoplasm] -> H+ [cytoplasm] + Phosphate [cytoplasm] + ADP [cytoplasm] + Stearoyl-CoA [peroxisome]. fatty acyl-CoA transport via ABC system, encoded by PAS_chr3_0822.
- H2O [cytoplasm] + ATP [cytoplasm] + Stearoyl-CoA [cytoplasm] -> H+ [cytoplasm] + Phosphate [cytoplasm] + ADP [cytoplasm] + Stearoyl-CoA [peroxisome]. fatty acyl-CoA transport via ABC system, encoded by PAS_chr2-2_0272.
- H2O [cytoplasm] + ATP [cytoplasm] + Octadecenoyl-CoA [cytoplasm] -> H+ [cytoplasm] + Phosphate [cytoplasm] + ADP [cytoplasm] + Octadecenoyl-CoA [peroxisome]. fatty acyl-CoA peroxisomal transport via ABC system, encoded by PAS_chr3_0822.
- H2O [cytoplasm] + ATP [cytoplasm] + Octadecenoyl-CoA [cytoplasm] -> H+ [cytoplasm] + Phosphate [cytoplasm] + ADP [cytoplasm] + Octadecenoyl-CoA [peroxisome]. fatty acyl-CoA peroxisomal transport via ABC system, encoded by PAS_chr2-2_0272.
- FAD [cytoplasm] + FMN [mitochondrion] -> FMN [cytoplasm] + FAD [mitochondrion]. FAD/FMN antiport, encoded by PAS_chr3_0429.
- Fe2+ [extracellular] -> Fe2+ [cytoplasm]. iron (II) transport, encoded by PAS_chr4_0008.
- Fe2+ [cytoplasm] <-> Fe2+ [mitochondrion]. Fe2 transport into mitochondria via diffusion, no gene assigned.
- Fe2+ [extracellular] -> Fe2+ [cytoplasm]. iron (II) transport, encoded by PAS_chr2-2_0009.
- H2O [extracellular] -> H2O [cytoplasm]. H2O transport via diffusion, encoded by PAS_chr3_0763.
- H2O [cytoplasm] -> H2O [extracellular]. H2O transport via diffusion, encoded by PAS_chr3_0763.
- Ammonium [extracellular] -> Ammonium [cytoplasm]. ammonia reversible transport, encoded by PAS_chr1-4_0394.
- Ammonium [cytoplasm] -> Ammonium [extracellular]. ammonia reversible transport, encoded by PAS_chr1-4_0394.
- Ammonium [extracellular] -> Ammonium [cytoplasm]. ammonia reversible transport, encoded by PAS_chr2-2_0391.
- Ammonium [cytoplasm] -> Ammonium [extracellular]. ammonia reversible transport, encoded by PAS_chr2-2_0391.
- H+ [cytoplasm] + Oxaloacetate [cytoplasm] -> H+ [mitochondrion] + Oxaloacetate [mitochondrion]. oxaloacetate transport, mitochondrial, encoded by PAS_chr1-1_0081.
- H+ [cytoplasm] + Ornithine [mitochondrion] -> H+ [mitochondrion] + Ornithine [cytoplasm]. ornithine mitochondrial transport via proton antiport, encoded by PAS_chr2-1_0530.
- H+ [cytoplasm] + Ornithine [cytoplasm] -> H+ [extracellular] + Ornithine [extracellular]. orntithine reversible transport in via proton symport, encoded by PAS_chr1-1_0030.
- H+ [extracellular] + Ornithine [extracellular] -> H+ [cytoplasm] + Ornithine [cytoplasm]. orntithine reversible transport in via proton symport, encoded by PAS_chr1-1_0030.
- H+ [cytoplasm] + Ornithine [cytoplasm] -> H+ [extracellular] + Ornithine [extracellular]. orntithine reversible transport in via proton symport, encoded by PAS_chr1-4_0601.
- H+ [extracellular] + Ornithine [extracellular] -> H+ [cytoplasm] + Ornithine [cytoplasm]. orntithine reversible transport in via proton symport, encoded by PAS_chr1-4_0601.
- H+ [cytoplasm] + Ornithine [mitochondrion] -> H+ [mitochondrion] + Ornithine [cytoplasm]. ornithine mitochondrial transport via proton antiport, encoded by PAS_chr3_0100.
- Phosphate [extracellular] + H+ [extracellular] -> H+ [cytoplasm] + Phosphate [cytoplasm]. phosphate reversible transport via symport, encoded by PAS_chr3_0495.
- H+ [cytoplasm] + Phosphate [cytoplasm] -> Phosphate [extracellular] + H+ [extracellular]. phosphate reversible transport via symport, encoded by PAS_chr3_0495.
- Phosphate [extracellular] + H+ [extracellular] -> H+ [cytoplasm] + Phosphate [cytoplasm]. phosphate reversible transport via symport, encoded by PAS_chr4_0337.
- H+ [cytoplasm] + Phosphate [cytoplasm] -> Phosphate [extracellular] + H+ [extracellular]. phosphate reversible transport via symport, encoded by PAS_chr4_0337.
- Phosphate [extracellular] + H+ [extracellular] -> H+ [cytoplasm] + Phosphate [cytoplasm]. phosphate reversible transport via symport, encoded by PAS_chr2-1_0235.
- H+ [cytoplasm] + Phosphate [cytoplasm] -> Phosphate [extracellular] + H+ [extracellular]. phosphate reversible transport via symport, encoded by PAS_chr2-1_0235.
- Sulfate [extracellular] -> Sulfate [cytoplasm]. sulfate irreversible uniport, encoded by PAS_chr1-1_0266.
- Sulfate [extracellular] -> Sulfate [cytoplasm]. sulfate irreversible uniport, encoded by PAS_chr3_0489.
- H+ [cytoplasm] + GTP [cytoplasm] + GDP [mitochondrion] -> H+ [mitochondrion] + GDP [cytoplasm] + GTP [mitochondrion]. GTP/GDP translocase, mitochondrial (electroneutral), encoded by PAS_chr3_0255.
- L-Alanine [mitochondrion] -> L-Alanine [cytoplasm]. Alanine transport from mitochondia to cytoplasm, encoded by PAS_chr3_0434.
- H+ [cytoplasm] + L-Alanine [cytoplasm] -> H+ [extracellular] + L-Alanine [extracellular]. L-alanine reversible transport via proton symport, encoded by PAS_chr4_0287.
- H+ [extracellular] + L-Alanine [extracellular] -> H+ [cytoplasm] + L-Alanine [cytoplasm]. L-alanine reversible transport via proton symport, encoded by PAS_chr4_0287.
- H+ [cytoplasm] + L-Alanine [cytoplasm] -> H+ [extracellular] + L-Alanine [extracellular]. L-alanine reversible transport via proton symport, encoded by PAS_chr1-4_0479.
- H+ [extracellular] + L-Alanine [extracellular] -> H+ [cytoplasm] + L-Alanine [cytoplasm]. L-alanine reversible transport via proton symport, encoded by PAS_chr1-4_0479.
- H+ [cytoplasm] + L-Alanine [cytoplasm] -> H+ [extracellular] + L-Alanine [extracellular]. L-alanine reversible transport via proton symport, encoded by PAS_chr2-1_0129.
- H+ [extracellular] + L-Alanine [extracellular] -> H+ [cytoplasm] + L-Alanine [cytoplasm]. L-alanine reversible transport via proton symport, encoded by PAS_chr2-1_0129.
- H+ [cytoplasm] + L-Alanine [cytoplasm] -> H+ [extracellular] + L-Alanine [extracellular]. L-alanine reversible transport via proton symport, encoded by PAS_chr1-1_0030.
- H+ [extracellular] + L-Alanine [extracellular] -> H+ [cytoplasm] + L-Alanine [cytoplasm]. L-alanine reversible transport via proton symport, encoded by PAS_chr1-1_0030.
- H+ [cytoplasm] + L-Alanine [cytoplasm] -> H+ [extracellular] + L-Alanine [extracellular]. L-alanine reversible transport via proton symport, encoded by PAS_chr2-1_0649.
- H+ [extracellular] + L-Alanine [extracellular] -> H+ [cytoplasm] + L-Alanine [cytoplasm]. L-alanine reversible transport via proton symport, encoded by PAS_chr2-1_0649.
- CoA [cytoplasm] -> CoA [mitochondrion]. CoA transporter (mitochondrial), irreversible, encoded by PAS_chr1-3_0250.
- 2 H+ [cytoplasm] + UTP [cytoplasm] + UMP [mitochondrion] -> 2 H+ [mitochondrion] + UMP [cytoplasm] + UTP [mitochondrion]. UTP/UMP antiport, encoded by PAS_chr1-4_0423.
- L-Isoleucine [mitochondrion] -> L-Isoleucine [cytoplasm]. Isoleucine transport from mitochondria to cytosol, encoded by PAS_chr3_0434.
- H+ [cytoplasm] + L-Isoleucine [cytoplasm] -> H+ [extracellular] + L-Isoleucine [extracellular]. L-isoleucine reversible transport via proton symport, encoded by PAS_chr1-4_0479.
- H+ [extracellular] + L-Isoleucine [extracellular] -> H+ [cytoplasm] + L-Isoleucine [cytoplasm]. L-isoleucine reversible transport via proton symport, encoded by PAS_chr1-4_0479.
- H+ [cytoplasm] + L-Isoleucine [cytoplasm] -> H+ [extracellular] + L-Isoleucine [extracellular]. L-isoleucine reversible transport via proton symport, encoded by PAS_chr1-1_0030.
- H+ [extracellular] + L-Isoleucine [extracellular] -> H+ [cytoplasm] + L-Isoleucine [cytoplasm]. L-isoleucine reversible transport via proton symport, encoded by PAS_chr1-1_0030.
- H+ [vacuole] + L-Isoleucine [cytoplasm] -> H+ [cytoplasm] + L-Isoleucine [vacuole]. L-isoleucine transport in via proton antiport (vacuolar), encoded by PAS_chr3_0226.
- H+ [vacuole] + L-Isoleucine [vacuole] -> H+ [cytoplasm] + L-Isoleucine [cytoplasm]. L-isoleucine transport out via proton symport, vacuolar, encoded by PAS_chr3_0295.
- H+ [vacuole] + L-Isoleucine [vacuole] -> H+ [cytoplasm] + L-Isoleucine [cytoplasm]. L-isoleucine transport out via proton symport, vacuolar, encoded by PAS_chr2-2_0343.
- H+ [vacuole] + L-Isoleucine [vacuole] -> H+ [cytoplasm] + L-Isoleucine [cytoplasm]. L-isoleucine transport out via proton symport, vacuolar, encoded by PAS_chr3_0226.
- H+ [vacuole] + L-Cystine [vacuole] -> H+ [cytoplasm] + L-Cystine [cytoplasm]. L-cystine transport via proton symport (vacuolar), encoded by PAS_chr3_0821.
- H+ [vacuole] + L-Cystine [vacuole] -> H+ [cytoplasm] + L-Cystine [cytoplasm]. L-cystine transport via proton symport (vacuolar), encoded by PAS_chr3_0226.
- H+ [vacuole] + L-Aspartate [vacuole] -> H+ [cytoplasm] + L-Aspartate [cytoplasm]. L-aspartate transport out via proton symport, vacuolar, encoded by PAS_chr2-2_0160.
- H+ [cytoplasm] + NADPH [cytoplasm] + Ubiquinone-6 [mitochondrion] -> NADP [cytoplasm] + Ubiquinol-6 [mitochondrion]. NADPH dehydrogenase, cytosolic/mitochondrial, encoded by PAS_chr1-4_0299.
- H2O [cytoplasm] + ATP [cytoplasm] + Eicosanoyl-CoA [cytoplasm] -> H+ [cytoplasm] + Phosphate [cytoplasm] + ADP [cytoplasm] + Eicosanoyl-CoA [peroxisome]. peroxisomal transport of eicosanoyl-CoA, encoded by PAS_chr3_0822.
- H2O [cytoplasm] + ATP [cytoplasm] + Eicosanoyl-CoA [cytoplasm] -> H+ [cytoplasm] + Phosphate [cytoplasm] + ADP [cytoplasm] + Eicosanoyl-CoA [peroxisome]. peroxisomal transport of eicosanoyl-CoA, encoded by PAS_chr2-2_0272.
- H2O [cytoplasm] + ATP [cytoplasm] + Docosanoyl-CoA [cytoplasm] -> H+ [cytoplasm] + Phosphate [cytoplasm] + ADP [cytoplasm] + Docosanoyl-CoA [peroxisome]. peroxisomal transport of docosanoyl-CoA, encoded by PAS_chr3_0822.
- H2O [cytoplasm] + ATP [cytoplasm] + Docosanoyl-CoA [cytoplasm] -> H+ [cytoplasm] + Phosphate [cytoplasm] + ADP [cytoplasm] + Docosanoyl-CoA [peroxisome]. peroxisomal transport of docosanoyl-CoA, encoded by PAS_chr2-2_0272.
- PAS_chr1-4_0080_folding [endoplasmic reticulum] -> FACOAL260_no_3_fwd_complex [cytoplasm]. FACOAL260_no_3_fwd_complex_formation, no gene assigned.
- PAS_chr1-1_0200_folding [mitochondrion] -> PHEPYRAT_no_2_fwd_complex [cytoplasm]. PHEPYRAT_no_2_fwd_complex_formation, no gene assigned.
- PAS_chr1-1_0200_folding [mitochondrion] -> PHEPYRAT_no_2_rvs_complex [cytoplasm]. PHEPYRAT_no_2_rvs_complex_formation, no gene assigned.
- PAS_chr1-1_0200_folding [mitochondrion] -> TYRPYRAT_no_2_fwd_complex [cytoplasm]. TYRPYRAT_no_2_fwd_complex_formation, no gene assigned.
- PAS_chr1-1_0200_folding [mitochondrion] -> TYRPYRAT_no_2_rvs_complex [cytoplasm]. TYRPYRAT_no_2_rvs_complex_formation, no gene assigned.
- PAS_chr2-1_0545_folding [peroxisome] -> FACOAL180p_no_2_fwd_complex [cytoplasm]. FACOAL180p_no_2_fwd_complex_formation, no gene assigned.
- PAS_chr2-1_0545_folding [peroxisome] -> FACOAL181p_no_2_fwd_complex [cytoplasm]. FACOAL181p_no_2_fwd_complex_formation, no gene assigned.
- PAS_chr2-1_0545_folding [peroxisome] -> FACOAL182p_no_2_fwd_complex [cytoplasm]. FACOAL182p_no_2_fwd_complex_formation, no gene assigned.
- PAS_chr2-1_0545_folding [peroxisome] -> FACOAL183p_no_2_fwd_complex [cytoplasm]. FACOAL183p_no_2_fwd_complex_formation, no gene assigned.
- PAS_chr1-4_0080_folding [endoplasmic reticulum] -> FACOAL240_no_3_fwd_complex [cytoplasm]. FACOAL240_no_3_fwd_complex_formation, no gene assigned.
- PAS_chr2-1_0545_folding [peroxisome] -> PTE141x_no_1_fwd_complex [cytoplasm]. PTE141x_no_1_fwd_complex_formation, no gene assigned.
- PAS_chr2-1_0545_folding [peroxisome] -> PTE161x_no_1_fwd_complex [cytoplasm]. PTE161x_no_1_fwd_complex_formation, no gene assigned.
- PAS_chr2-1_0545_folding [peroxisome] -> PTE181x_no_1_fwd_complex [cytoplasm]. PTE181x_no_1_fwd_complex_formation, no gene assigned.
- PAS_chr2-1_0545_folding [peroxisome] -> PTE182x_no_1_fwd_complex [cytoplasm]. PTE182x_no_1_fwd_complex_formation, no gene assigned.
- PAS_chr2-1_0545_folding [peroxisome] -> PTE183x_no_1_fwd_complex [cytoplasm]. PTE183x_no_1_fwd_complex_formation, no gene assigned.
- PAS_chr2-1_0545_folding [peroxisome] -> PTE260x_no_1_fwd_complex [cytoplasm]. PTE260x_no_1_fwd_complex_formation, no gene assigned.
- PAS_chr4_0598_folding [endoplasmic reticulum] -> SGPL12_no_1_fwd_complex [cytoplasm]. SGPL12_no_1_fwd_complex_formation, no gene assigned.
- PAS_chr4_0866_folding [vacuolar membrane] -> IPC116PLC_PP_no_1_fwd_complex [cytoplasm]. IPC116PLC_PP_no_1_fwd_complex_formation, no gene assigned.
- PAS_chr4_0866_folding [vacuolar membrane] -> IPC118PLC_PP_no_1_fwd_complex [cytoplasm]. IPC118PLC_PP_no_1_fwd_complex_formation, no gene assigned.
- PAS_chr4_0866_folding [vacuolar membrane] -> IPC424PLC_PP_no_1_fwd_complex [cytoplasm]. IPC424PLC_PP_no_1_fwd_complex_formation, no gene assigned.
- PAS_chr4_0866_folding [vacuolar membrane] -> IPC426PLC_PP_no_1_fwd_complex [cytoplasm]. IPC426PLC_PP_no_1_fwd_complex_formation, no gene assigned.
- PAS_chr4_0866_folding [vacuolar membrane] -> mip2c424plc_pp_no_1_fwd_complex [cytoplasm]. mip2c424plc_pp_no_1_fwd_complex_formation, no gene assigned.
- PAS_chr4_0866_folding [vacuolar membrane] -> mip2c426plc_pp_no_1_fwd_complex [cytoplasm]. mip2c426plc_pp_no_1_fwd_complex_formation, no gene assigned.
- PAS_chr4_0866_folding [vacuolar membrane] -> mipc424plc_pp_no_1_fwd_complex [cytoplasm]. mipc424plc_pp_no_1_fwd_complex_formation, no gene assigned.
- PAS_chr4_0866_folding [vacuolar membrane] -> mipc426plc_pp_no_1_fwd_complex [cytoplasm]. mipc426plc_pp_no_1_fwd_complex_formation, no gene assigned.
- PAS_chr2-2_0105_folding [Golgi] -> G13MTg_no_4_fwd_complex [cytoplasm]. G13MTg_no_4_fwd_complex_formation, no gene assigned.
- PAS_chr2-2_0105_folding [Golgi] -> G16MTg_no_4_fwd_complex [cytoplasm]. G16MTg_no_4_fwd_complex_formation, no gene assigned.
- PAS_chr1-4_0080_folding [endoplasmic reticulum] -> FACOAL240p_no_1_fwd_complex [cytoplasm]. FACOAL240p_no_1_fwd_complex_formation, no gene assigned.
- PAS_chr1-4_0080_folding [endoplasmic reticulum] -> FACOAL260p_no_1_fwd_complex [cytoplasm]. FACOAL260p_no_1_fwd_complex_formation, no gene assigned.
- PAS_chr1-4_0538_folding [peroxisome] -> FAO182p_even_even_no_1_fwd_complex [cytoplasm]. FAO182p_even_even_no_1_fwd_complex_formation, no gene assigned.
- PAS_chr1-4_0663_folding [peroxisome] -> FAO182p_even_even_no_2_fwd_complex [cytoplasm]. FAO182p_even_even_no_2_fwd_complex_formation, no gene assigned.
- PAS_chr3_0975_folding [peroxisome] -> FAO182p_even_even_no_3_fwd_complex [cytoplasm]. FAO182p_even_even_no_3_fwd_complex_formation, no gene assigned.
- PAS_chr2-1_0776_folding [peroxisome] -> FAO182p_even_even_no_5_fwd_complex [cytoplasm]. FAO182p_even_even_no_5_fwd_complex_formation, no gene assigned.
- PAS_chr1-4_0538_folding [peroxisome] -> FAO182p_even_odd_no_1_fwd_complex [cytoplasm]. FAO182p_even_odd_no_1_fwd_complex_formation, no gene assigned.
- PAS_chr1-4_0663_folding [peroxisome] -> FAO182p_even_odd_no_2_fwd_complex [cytoplasm]. FAO182p_even_odd_no_2_fwd_complex_formation, no gene assigned.
- PAS_chr3_0975_folding [peroxisome] -> FAO182p_even_odd_no_3_fwd_complex [cytoplasm]. FAO182p_even_odd_no_3_fwd_complex_formation, no gene assigned.
- PAS_chr2-1_0776_folding [peroxisome] -> FAO182p_even_odd_no_5_fwd_complex [cytoplasm]. FAO182p_even_odd_no_5_fwd_complex_formation, no gene assigned.
- PAS_chr1-4_0538_folding [peroxisome] -> FAO182p_odd_odd_no_1_fwd_complex [cytoplasm]. FAO182p_odd_odd_no_1_fwd_complex_formation, no gene assigned.
- PAS_chr1-4_0663_folding [peroxisome] -> FAO182p_odd_odd_no_2_fwd_complex [cytoplasm]. FAO182p_odd_odd_no_2_fwd_complex_formation, no gene assigned.
- PAS_chr2-1_0776_folding [peroxisome] -> FAO182p_odd_odd_no_4_fwd_complex [cytoplasm]. FAO182p_odd_odd_no_4_fwd_complex_formation, no gene assigned.
- PAS_chr2-1_0545_folding [peroxisome] -> PTE12x_no_1_fwd_complex [cytoplasm]. PTE12x_no_1_fwd_complex_formation, no gene assigned.
- PAS_chr4_0866_folding [vacuolar membrane] -> IPC124PLC_PP_no_1_fwd_complex [cytoplasm]. IPC124PLC_PP_no_1_fwd_complex_formation, no gene assigned.
- PAS_chr4_0866_folding [vacuolar membrane] -> IPC126PLC_PP_no_1_fwd_complex [cytoplasm]. IPC126PLC_PP_no_1_fwd_complex_formation, no gene assigned.
- PAS_chr4_0866_folding [vacuolar membrane] -> IPC224PLC_PP_no_1_fwd_complex [cytoplasm]. IPC224PLC_PP_no_1_fwd_complex_formation, no gene assigned.
- PAS_chr4_0866_folding [vacuolar membrane] -> IPC226PLC_PP_no_1_fwd_complex [cytoplasm]. IPC226PLC_PP_no_1_fwd_complex_formation, no gene assigned.
- PAS_chr4_0866_folding [vacuolar membrane] -> IPC324PLC_PP_no_1_fwd_complex [cytoplasm]. IPC324PLC_PP_no_1_fwd_complex_formation, no gene assigned.
- PAS_chr4_0866_folding [vacuolar membrane] -> IPC326PLC_PP_no_1_fwd_complex [cytoplasm]. IPC326PLC_PP_no_1_fwd_complex_formation, no gene assigned.
- PAS_chr4_0866_folding [vacuolar membrane] -> MIP2C124PLC_PP_no_1_fwd_complex [cytoplasm]. MIP2C124PLC_PP_no_1_fwd_complex_formation, no gene assigned.
- PAS_chr4_0866_folding [vacuolar membrane] -> MIP2C126PLC_PP_no_1_fwd_complex [cytoplasm]. MIP2C126PLC_PP_no_1_fwd_complex_formation, no gene assigned.
- PAS_chr4_0866_folding [vacuolar membrane] -> MIP2C224PLC_PP_no_1_fwd_complex [cytoplasm]. MIP2C224PLC_PP_no_1_fwd_complex_formation, no gene assigned.
- PAS_chr4_0866_folding [vacuolar membrane] -> MIP2C226PLC_PP_no_1_fwd_complex [cytoplasm]. MIP2C226PLC_PP_no_1_fwd_complex_formation, no gene assigned.
- PAS_chr4_0866_folding [vacuolar membrane] -> MIP2C324PLC_PP_no_1_fwd_complex [cytoplasm]. MIP2C324PLC_PP_no_1_fwd_complex_formation, no gene assigned.
- PAS_chr4_0866_folding [vacuolar membrane] -> MIP2C326PLC_PP_no_1_fwd_complex [cytoplasm]. MIP2C326PLC_PP_no_1_fwd_complex_formation, no gene assigned.
- PAS_chr4_0866_folding [vacuolar membrane] -> MIPC124PLC_PP_no_1_fwd_complex [cytoplasm]. MIPC124PLC_PP_no_1_fwd_complex_formation, no gene assigned.
- PAS_chr4_0866_folding [vacuolar membrane] -> MIPC126PLC_PP_no_1_fwd_complex [cytoplasm]. MIPC126PLC_PP_no_1_fwd_complex_formation, no gene assigned.
- PAS_chr4_0866_folding [vacuolar membrane] -> MIPC224PLC_PP_no_1_fwd_complex [cytoplasm]. MIPC224PLC_PP_no_1_fwd_complex_formation, no gene assigned.
- PAS_chr4_0866_folding [vacuolar membrane] -> MIPC226PLC_PP_no_1_fwd_complex [cytoplasm]. MIPC226PLC_PP_no_1_fwd_complex_formation, no gene assigned.
- PAS_chr4_0866_folding [vacuolar membrane] -> MIPC324PLC_PP_no_1_fwd_complex [cytoplasm]. MIPC324PLC_PP_no_1_fwd_complex_formation, no gene assigned.
- PAS_chr4_0866_folding [vacuolar membrane] -> MIPC326PLC_PP_no_1_fwd_complex [cytoplasm]. MIPC326PLC_PP_no_1_fwd_complex_formation, no gene assigned.
- PAS_chr2-2_0496_folding [mitochondrion] -> 4HGLSDm_no_1_fwd_complex [cytoplasm]. 4HGLSDm_no_1_fwd_complex_formation, no gene assigned.
- PAS_chr2-2_0496_folding [mitochondrion] -> 4HGLSDm_no_1_rvs_complex [cytoplasm]. 4HGLSDm_no_1_rvs_complex_formation, no gene assigned.
- PAS_chr1-4_0304_folding [peroxisome] -> ACACT1m_no_1_fwd_complex [cytoplasm]. ACACT1m_no_1_fwd_complex_formation, no gene assigned.
- PAS_chr2-1_0111_folding [mitochondrion] -> ADK3m_no_1_fwd_complex [cytoplasm]. ADK3m_no_1_fwd_complex_formation, no gene assigned.
- PAS_chr2-1_0111_folding [mitochondrion] -> ADK3m_no_1_rvs_complex [cytoplasm]. ADK3m_no_1_rvs_complex_formation, no gene assigned.
- PAS_chr2-1_0111_folding [mitochondrion] -> ADK4m_no_1_fwd_complex [cytoplasm]. ADK4m_no_1_fwd_complex_formation, no gene assigned.
- PAS_chr2-1_0111_folding [mitochondrion] -> ADK4m_no_1_rvs_complex [cytoplasm]. ADK4m_no_1_rvs_complex_formation, no gene assigned.
- PAS_chr2-1_0089_folding [mitochondrion] -> AKGDam_no_1_fwd_complex [cytoplasm]. AKGDam_no_1_fwd_complex_formation, no gene assigned.
- PAS_chr2-1_0089_folding [mitochondrion] -> AKGDam_no_1_rvs_complex [cytoplasm]. AKGDam_no_1_rvs_complex_formation, no gene assigned.
- PAS_chr1-3_0094_folding [mitochondrion] -> AKGDam_no_3_fwd_complex [cytoplasm]. AKGDam_no_3_fwd_complex_formation, no gene assigned.
- PAS_chr1-3_0094_folding [mitochondrion] -> AKGDam_no_3_rvs_complex [cytoplasm]. AKGDam_no_3_rvs_complex_formation, no gene assigned.
- PAS_chr2-1_0649_folding [vacuolar membrane] -> ALAt2r_no_5_fwd_complex [cytoplasm]. ALAt2r_no_5_fwd_complex_formation, no gene assigned.
- PAS_chr2-1_0649_folding [vacuolar membrane] -> ALAt2r_no_5_rvs_complex [cytoplasm]. ALAt2r_no_5_rvs_complex_formation, no gene assigned.
- PAS_chr3_0482_folding [mitochondrion] -> ALATA_Lm_no_1_fwd_complex [cytoplasm]. ALATA_Lm_no_1_fwd_complex_formation, no gene assigned.
- PAS_chr3_0482_folding [mitochondrion] -> ALATA_Lm_no_1_rvs_complex [cytoplasm]. ALATA_Lm_no_1_rvs_complex_formation, no gene assigned.
- PAS_chr2-1_0506_folding [nucleus] -> ALDD20xm_no_1_fwd_complex [cytoplasm]. ALDD20xm_no_1_fwd_complex_formation, no gene assigned.
- PAS_chr2-1_0506_folding [nucleus] -> ALDD20y_no_1_fwd_complex [cytoplasm]. ALDD20y_no_1_fwd_complex_formation, no gene assigned.
- PAS_chr2-1_0506_folding [nucleus] -> ALDD20ym_no_1_fwd_complex [cytoplasm]. ALDD20ym_no_1_fwd_complex_formation, no gene assigned.
- PAS_chr2-1_0506_folding [nucleus] -> ALDD2y_no_1_fwd_complex [cytoplasm]. ALDD2y_no_1_fwd_complex_formation, no gene assigned.
- PAS_chr2-1_0506_folding [nucleus] -> ALDD2ym_no_1_fwd_complex [cytoplasm]. ALDD2ym_no_1_fwd_complex_formation, no gene assigned.
- PAS_chr2-1_0400_folding [mitochondrion] -> AMID_no_1_fwd_complex [cytoplasm]. AMID_no_1_fwd_complex_formation, no gene assigned.
- PAS_chr2-1_0649_folding [vacuolar membrane] -> ASPt2r_no_4_fwd_complex [cytoplasm]. ASPt2r_no_4_fwd_complex_formation, no gene assigned.
- PAS_chr2-1_0649_folding [vacuolar membrane] -> ASPt2r_no_4_rvs_complex [cytoplasm]. ASPt2r_no_4_rvs_complex_formation, no gene assigned.
- PAS_chr4_0210_folding [mitochondrion] -> ATPtm_H_no_1_fwd_complex [cytoplasm]. ATPtm_H_no_1_fwd_complex_formation, no gene assigned.
- PAS_chr1-1_0432_folding [mitochondrion] -> DPRm_no_1_fwd_complex [cytoplasm]. DPRm_no_1_fwd_complex_formation, no gene assigned.
- PAS_chr1-1_0200_folding [mitochondrion] -> EHGLATm_no_1_fwd_complex [cytoplasm]. EHGLATm_no_1_fwd_complex_formation, no gene assigned.
- PAS_chr2-2_0272_folding [peroxisome] -> FA141COAabcp_no_2_fwd_complex [cytoplasm]. FA141COAabcp_no_2_fwd_complex_formation, no gene assigned.
- PAS_chr2-2_0272_folding [peroxisome] -> FA161COAabcp_no_2_fwd_complex [cytoplasm]. FA161COAabcp_no_2_fwd_complex_formation, no gene assigned.
- PAS_chr1-4_0538_folding [peroxisome] -> FAO141p_even_no_1_fwd_complex [cytoplasm]. FAO141p_even_no_1_fwd_complex_formation, no gene assigned.
- PAS_chr1-4_0663_folding [peroxisome] -> FAO141p_even_no_2_fwd_complex [cytoplasm]. FAO141p_even_no_2_fwd_complex_formation, no gene assigned.
- PAS_chr3_0975_folding [peroxisome] -> FAO141p_even_no_3_fwd_complex [cytoplasm]. FAO141p_even_no_3_fwd_complex_formation, no gene assigned.
- PAS_chr2-1_0776_folding [peroxisome] -> FAO141p_even_no_5_fwd_complex [cytoplasm]. FAO141p_even_no_5_fwd_complex_formation, no gene assigned.
- PAS_chr1-4_0538_folding [peroxisome] -> FAO141p_odd_no_1_fwd_complex [cytoplasm]. FAO141p_odd_no_1_fwd_complex_formation, no gene assigned.
- PAS_chr1-4_0663_folding [peroxisome] -> FAO141p_odd_no_2_fwd_complex [cytoplasm]. FAO141p_odd_no_2_fwd_complex_formation, no gene assigned.
- PAS_chr2-1_0776_folding [peroxisome] -> FAO141p_odd_no_4_fwd_complex [cytoplasm]. FAO141p_odd_no_4_fwd_complex_formation, no gene assigned.
- PAS_chr1-4_0538_folding [peroxisome] -> FAO161p_even_no_1_fwd_complex [cytoplasm]. FAO161p_even_no_1_fwd_complex_formation, no gene assigned.
- PAS_chr1-4_0663_folding [peroxisome] -> FAO161p_even_no_2_fwd_complex [cytoplasm]. FAO161p_even_no_2_fwd_complex_formation, no gene assigned.
- PAS_chr3_0975_folding [peroxisome] -> FAO161p_even_no_3_fwd_complex [cytoplasm]. FAO161p_even_no_3_fwd_complex_formation, no gene assigned.
- PAS_chr2-1_0776_folding [peroxisome] -> FAO161p_even_no_5_fwd_complex [cytoplasm]. FAO161p_even_no_5_fwd_complex_formation, no gene assigned.
- PAS_chr1-4_0538_folding [peroxisome] -> FAO161p_odd_no_1_fwd_complex [cytoplasm]. FAO161p_odd_no_1_fwd_complex_formation, no gene assigned.
- PAS_chr1-4_0663_folding [peroxisome] -> FAO161p_odd_no_2_fwd_complex [cytoplasm]. FAO161p_odd_no_2_fwd_complex_formation, no gene assigned.
- PAS_chr2-1_0776_folding [peroxisome] -> FAO161p_odd_no_4_fwd_complex [cytoplasm]. FAO161p_odd_no_4_fwd_complex_formation, no gene assigned.
- PAS_chr1-4_0538_folding [peroxisome] -> FAO181p_even_no_1_fwd_complex [cytoplasm]. FAO181p_even_no_1_fwd_complex_formation, no gene assigned.
- PAS_chr1-4_0663_folding [peroxisome] -> FAO181p_even_no_2_fwd_complex [cytoplasm]. FAO181p_even_no_2_fwd_complex_formation, no gene assigned.
- PAS_chr3_0975_folding [peroxisome] -> FAO181p_even_no_3_fwd_complex [cytoplasm]. FAO181p_even_no_3_fwd_complex_formation, no gene assigned.
- PAS_chr2-1_0776_folding [peroxisome] -> FAO181p_even_no_5_fwd_complex [cytoplasm]. FAO181p_even_no_5_fwd_complex_formation, no gene assigned.
- PAS_chr1-4_0538_folding [peroxisome] -> FAO181p_odd_no_1_fwd_complex [cytoplasm]. FAO181p_odd_no_1_fwd_complex_formation, no gene assigned.
- PAS_chr1-4_0663_folding [peroxisome] -> FAO181p_odd_no_2_fwd_complex [cytoplasm]. FAO181p_odd_no_2_fwd_complex_formation, no gene assigned.
- PAS_chr2-1_0776_folding [peroxisome] -> FAO181p_odd_no_4_fwd_complex [cytoplasm]. FAO181p_odd_no_4_fwd_complex_formation, no gene assigned.
- PAS_chr3_0225_folding [peroxisome] -> FRDcm_no_1_fwd_complex [cytoplasm]. FRDcm_no_1_fwd_complex_formation, no gene assigned.
- PAS_chr1-4_0570_folding [vacuolar membrane] -> FRUt2_no_1_fwd_complex [cytoplasm]. FRUt2_no_1_fwd_complex_formation, no gene assigned.
- PAS_chr2-2_0105_folding [Golgi] -> G12MT1g_no_4_fwd_complex [cytoplasm]. G12MT1g_no_4_fwd_complex_formation, no gene assigned.
- PAS_chr2-2_0105_folding [Golgi] -> G12MT2g_no_4_fwd_complex [cytoplasm]. G12MT2g_no_4_fwd_complex_formation, no gene assigned.
- PAS_chr3_0141_folding [vacuolar membrane] -> G3PCt_no_1_fwd_complex [cytoplasm]. G3PCt_no_1_fwd_complex_formation, no gene assigned.
- PAS_chr3_0141_folding [vacuolar membrane] -> G3PCt_no_1_rvs_complex [cytoplasm]. G3PCt_no_1_rvs_complex_formation, no gene assigned.
- PAS_chr1-4_0570_folding [vacuolar membrane] -> GALt2_no_1_fwd_complex [cytoplasm]. GALt2_no_1_fwd_complex_formation, no gene assigned.
- PAS_FragB_0053_folding [mitochondrion] -> GCC2am_no_1_fwd_complex [cytoplasm]. GCC2am_no_1_fwd_complex_formation, no gene assigned.
- PAS_FragB_0053_folding [mitochondrion] -> GCC2am_no_1_rvs_complex [cytoplasm]. GCC2am_no_1_rvs_complex_formation, no gene assigned.
- PAS_chr2-2_0492_folding [mitochondrion] -> GCC2am_no_3_fwd_complex [cytoplasm]. GCC2am_no_3_fwd_complex_formation, no gene assigned.
- PAS_chr2-2_0492_folding [mitochondrion] -> GCC2am_no_3_rvs_complex [cytoplasm]. GCC2am_no_3_rvs_complex_formation, no gene assigned.
- PAS_FragB_0009_folding [mitochondrion] -> GCC2am_no_4_fwd_complex [cytoplasm]. GCC2am_no_4_fwd_complex_formation, no gene assigned.
- PAS_FragB_0009_folding [mitochondrion] -> GCC2am_no_4_rvs_complex [cytoplasm]. GCC2am_no_4_rvs_complex_formation, no gene assigned.
- PAS_FragB_0053_folding [mitochondrion] -> GCC2cm_no_1_fwd_complex [cytoplasm]. GCC2cm_no_1_fwd_complex_formation, no gene assigned.
- PAS_FragB_0053_folding [mitochondrion] -> GCC2cm_no_1_rvs_complex [cytoplasm]. GCC2cm_no_1_rvs_complex_formation, no gene assigned.
- PAS_chr2-2_0492_folding [mitochondrion] -> GCC2cm_no_3_fwd_complex [cytoplasm]. GCC2cm_no_3_fwd_complex_formation, no gene assigned.
- PAS_chr2-2_0492_folding [mitochondrion] -> GCC2cm_no_3_rvs_complex [cytoplasm]. GCC2cm_no_3_rvs_complex_formation, no gene assigned.
- PAS_FragB_0009_folding [mitochondrion] -> GCC2cm_no_4_fwd_complex [cytoplasm]. GCC2cm_no_4_fwd_complex_formation, no gene assigned.
- PAS_FragB_0009_folding [mitochondrion] -> GCC2cm_no_4_rvs_complex [cytoplasm]. GCC2cm_no_4_rvs_complex_formation, no gene assigned.
- PAS_chr1-4_0570_folding [vacuolar membrane] -> GLCt1_no_1_fwd_complex [cytoplasm]. GLCt1_no_1_fwd_complex_formation, no gene assigned.
- PAS_FragB_0053_folding [mitochondrion] -> GLYCLm_no_1_fwd_complex [cytoplasm]. GLYCLm_no_1_fwd_complex_formation, no gene assigned.
- PAS_chr2-2_0492_folding [mitochondrion] -> GLYCLm_no_3_fwd_complex [cytoplasm]. GLYCLm_no_3_fwd_complex_formation, no gene assigned.
- PAS_FragB_0009_folding [mitochondrion] -> GLYCLm_no_4_fwd_complex [cytoplasm]. GLYCLm_no_4_fwd_complex_formation, no gene assigned.
- PAS_chr4_0840_folding [endoplasmic reticulum] -> GTHP_no_2_fwd_complex [cytoplasm]. GTHP_no_2_fwd_complex_formation, no gene assigned.
- PAS_chr4_0840_folding [endoplasmic reticulum] -> GTHP_no_2_rvs_complex [cytoplasm]. GTHP_no_2_rvs_complex_formation, no gene assigned.
- PAS_chr2-2_0168_folding [mitochondrion] -> HICITDm_no_1_fwd_complex [cytoplasm]. HICITDm_no_1_fwd_complex_formation, no gene assigned.
- PAS_chr2-2_0168_folding [mitochondrion] -> HICITDm_no_1_rvs_complex [cytoplasm]. HICITDm_no_1_rvs_complex_formation, no gene assigned.
- PAS_chr2-2_0496_folding [mitochondrion] -> HPROxm_no_1_fwd_complex [cytoplasm]. HPROxm_no_1_fwd_complex_formation, no gene assigned.
- PAS_chr2-2_0496_folding [mitochondrion] -> HPROym_no_1_fwd_complex [cytoplasm]. HPROym_no_1_fwd_complex_formation, no gene assigned.
- PAS_chr2-1_0120_folding [mitochondrion] + PAS_chr4_0580_folding [mitochondrion] -> ICDHxm_no_1_fwd_complex [cytoplasm]. ICDHxm_no_1_fwd_complex_formation, no gene assigned.
- PAS_chr1-1_0233_folding [mitochondrion] -> ICDHym_no_1_fwd_complex [cytoplasm]. ICDHym_no_1_fwd_complex_formation, no gene assigned.
- PAS_chr2-1_0580_folding [endoplasmic reticulum] -> ICDHyp_no_1_fwd_complex [cytoplasm]. ICDHyp_no_1_fwd_complex_formation, no gene assigned.
- PAS_chr4_0248_folding [mitochondrion] -> ILETAm_no_1_fwd_complex [cytoplasm]. ILETAm_no_1_fwd_complex_formation, no gene assigned.
- PAS_chr4_0248_folding [mitochondrion] -> ILETAm_no_1_rvs_complex [cytoplasm]. ILETAm_no_1_rvs_complex_formation, no gene assigned.
- PAS_chr2-2_0407_folding [mitochondrion] + PAS_chr3_0831_folding [mitochondrion] -> ITCOALm_no_1_fwd_complex [cytoplasm]. ITCOALm_no_1_fwd_complex_formation, no gene assigned.
- PAS_chr2-2_0407_folding [mitochondrion] + PAS_chr3_0831_folding [mitochondrion] -> ITCOALm_no_1_rvs_complex [cytoplasm]. ITCOALm_no_1_rvs_complex_formation, no gene assigned.
- PAS_chr4_0248_folding [mitochondrion] -> LEUTAm_no_1_fwd_complex [cytoplasm]. LEUTAm_no_1_fwd_complex_formation, no gene assigned.
- PAS_chr4_0248_folding [mitochondrion] -> LEUTAm_no_1_rvs_complex [cytoplasm]. LEUTAm_no_1_rvs_complex_formation, no gene assigned.
- PAS_chr4_0011_folding [vacuolar membrane] -> MALTt2_no_1_fwd_complex [cytoplasm]. MALTt2_no_1_fwd_complex_formation, no gene assigned.
- PAS_chr1-4_0570_folding [vacuolar membrane] -> MANt2_no_1_fwd_complex [cytoplasm]. MANt2_no_1_fwd_complex_formation, no gene assigned.
- PAS_chr3_0181_folding [mitochondrion] -> ME2m_no_1_fwd_complex [cytoplasm]. ME2m_no_1_fwd_complex_formation, no gene assigned.
- PAS_chr2-1_0351_folding [vacuolar membrane] -> METt2r_no_1_fwd_complex [cytoplasm]. METt2r_no_1_fwd_complex_formation, no gene assigned.
- PAS_chr2-1_0351_folding [vacuolar membrane] -> METt2r_no_1_rvs_complex [cytoplasm]. METt2r_no_1_rvs_complex_formation, no gene assigned.
- PAS_chr1-1_0221_folding [vacuolar membrane] -> METt2r_no_2_fwd_complex [cytoplasm]. METt2r_no_2_fwd_complex_formation, no gene assigned.
- PAS_chr1-1_0221_folding [vacuolar membrane] -> METt2r_no_2_rvs_complex [cytoplasm]. METt2r_no_2_rvs_complex_formation, no gene assigned.
- PAS_chr1-4_0632_folding [mitochondrion] -> MTHFC_no_1_fwd_complex [cytoplasm]. MTHFC_no_1_fwd_complex_formation, no gene assigned.
- PAS_chr1-4_0632_folding [mitochondrion] -> MTHFC_no_1_rvs_complex [cytoplasm]. MTHFC_no_1_rvs_complex_formation, no gene assigned.
- PAS_chr1-4_0632_folding [mitochondrion] -> MTHFCm_no_1_fwd_complex [cytoplasm]. MTHFCm_no_1_fwd_complex_formation, no gene assigned.
- PAS_chr1-4_0632_folding [mitochondrion] -> MTHFCm_no_1_rvs_complex [cytoplasm]. MTHFCm_no_1_rvs_complex_formation, no gene assigned.
- PAS_chr1-4_0299_folding [mitochondrion] -> NADH2_u6cm_no_1_fwd_complex [cytoplasm]. NADH2_u6cm_no_1_fwd_complex_formation, no gene assigned.
- PAS_chr1-4_0299_folding [mitochondrion] -> NADH2_u6m_no_1_fwd_complex [cytoplasm]. NADH2_u6m_no_1_fwd_complex_formation, no gene assigned.
- PAS_chr3_1119_folding [mitochondrion] -> NADH2_u6m_no_2_fwd_complex [cytoplasm]. NADH2_u6m_no_2_fwd_complex_formation, no gene assigned.
- PAS_chr4_0248_folding [mitochondrion] -> OMCDCm_no_1_fwd_complex [cytoplasm]. OMCDCm_no_1_fwd_complex_formation, no gene assigned.
- PAS_chr2-2_0278_folding [mitochondrion] -> pepat_no_1_fwd_complex [cytoplasm]. pepat_no_1_fwd_complex_formation, no gene assigned.
- PAS_chr1-4_0615_folding [mitochondrion] -> PIt2m_no_1_fwd_complex [cytoplasm]. PIt2m_no_1_fwd_complex_formation, no gene assigned.
- PAS_chr1-4_0615_folding [mitochondrion] -> PIt2m_no_1_rvs_complex [cytoplasm]. PIt2m_no_1_rvs_complex_formation, no gene assigned.
- PAS_chr4_0598_folding [endoplasmic reticulum] -> PSPHPL_no_1_fwd_complex [cytoplasm]. PSPHPL_no_1_fwd_complex_formation, no gene assigned.
- PAS_chr2-1_0545_folding [peroxisome] -> PTE2x_no_1_fwd_complex [cytoplasm]. PTE2x_no_1_fwd_complex_formation, no gene assigned.
- PAS_chr2-2_0496_folding [mitochondrion] -> PYR5CDm_no_1_fwd_complex [cytoplasm]. PYR5CDm_no_1_fwd_complex_formation, no gene assigned.
- PAS_chr4_0598_folding [endoplasmic reticulum] -> SPHPL_no_1_fwd_complex [cytoplasm]. SPHPL_no_1_fwd_complex_formation, no gene assigned.
- PAS_chr2-2_0283_folding [mitochondrion] + PAS_chr3_1111_folding [mitochondrion] + PAS_chr1-4_0487_folding [mitochondrion] + PAS_chr4_0733_folding [mitochondrion] -> SUCD2_u6m_no_1_fwd_complex [cytoplasm]. SUCD2_u6m_no_1_fwd_complex_formation, no gene assigned.
- PAS_chr2-2_0283_folding [mitochondrion] + PAS_chr3_1111_folding [mitochondrion] + PAS_chr1-4_0487_folding [mitochondrion] + PAS_chr4_0733_folding [mitochondrion] -> SUCD2_u6m_no_1_rvs_complex [cytoplasm]. SUCD2_u6m_no_1_rvs_complex_formation, no gene assigned.
- PAS_chr1-4_0243_folding [mitochondrion] -> THRD_Lm_no_1_fwd_complex [cytoplasm]. THRD_Lm_no_1_fwd_complex_formation, no gene assigned.
- PAS_chr1-4_0212_folding [nucleus] -> YUMPS_no_1_fwd_complex [cytoplasm]. YUMPS_no_1_fwd_complex_formation, no gene assigned.
- PAS_chr1-4_0212_folding [nucleus] -> YUMPS_no_1_rvs_complex [cytoplasm]. YUMPS_no_1_rvs_complex_formation, no gene assigned.
- PAS_chr1-3_0271_folding [mitochondrion] -> YUMPS_no_2_fwd_complex [cytoplasm]. YUMPS_no_2_fwd_complex_formation, no gene assigned.
- PAS_chr1-3_0271_folding [mitochondrion] -> YUMPS_no_2_rvs_complex [cytoplasm]. YUMPS_no_2_rvs_complex_formation, no gene assigned.
- PAS_chr1-1_0200_folding [mitochondrion] -> TYRTAim_no_1_fwd_complex [cytoplasm]. TYRTAim_no_1_fwd_complex_formation, no gene assigned.
- PAS_chr1-4_0632_folding [mitochondrion] -> FTHFLmi_no_1_fwd_complex [cytoplasm]. FTHFLmi_no_1_fwd_complex_formation, no gene assigned.
- PAS_chr4_0248_folding [mitochondrion] -> VALTAim_no_1_fwd_complex [cytoplasm]. VALTAim_no_1_fwd_complex_formation, no gene assigned.
- PAS_chr4_0819_folding [mitochondrion] -> PPTTm_no_1_fwd_complex [cytoplasm]. PPTTm_no_1_fwd_complex_formation, no gene assigned.
- PAS_chr1-3_0194_folding [mitochondrion] -> HEMEOSm_no_1_fwd_complex [cytoplasm]. HEMEOSm_no_1_fwd_complex_formation, no gene assigned.
- PAS_chr2-1_0197_folding [mitochondrion] -> ARAB14LO_no_1_fwd_complex [cytoplasm]. ARAB14LO_no_1_fwd_complex_formation, no gene assigned.
- PAS_chr2-1_0197_folding [mitochondrion] -> ARAB14LO_no_1_rvs_complex [cytoplasm]. ARAB14LO_no_1_rvs_complex_formation, no gene assigned.
- PAS_chr3_0929_folding [endoplasmic reticulum] -> 16GS_no_2_fwd_complex [cytoplasm]. 16GS_no_2_fwd_complex_formation, no gene assigned.

Subsystem: Transport